Pathway: beta-Lactam resistance - Lactococcus lactis AI06
KEGG pathway llj01501
Organism: Lactococcus lactis AI06 (Prokaryotes > Bacteria > Bacilli > Lactococcus)
The steps and any description are KEGG's general ones. This genome's genes are matched to them by orthology.
Class: Human Diseases > Drug resistance: antimicrobial

[Interactions and regulation (reference wiring, genes placed by orthology)]
* Key: -> activation, -| inhibition, => induced expression, =| repressed expression, --- binding, -+- dissociation, ..> indirect effect, -/- lost interaction, ... state change.
* yacG -| beta-Lactam antibiotics
* beta-Lactam antibiotics -| ponA; pbp1B; pbp2A; pbp2B; pbpX; lmrA
* beta-Lactam antibiotics -> optS group (optS, optA, yfcG, optB, optC, optD, optF) (indirect effect)
* optS group -> yejJ (indirect effect)

[Genes]
* yejJ (LG36_0452): Glycoside hydrolase, family 3 [K01207; EC 3.2.1.52]
* yacG (LG36_0018): Beta-lactamase-type transpeptidase [K01467; EC 3.5.2.6]
* optS (LG36_0346): Oligopeptide ABC transporter, substrate-binding protein [K15580]
* optA (LG36_0347): oligopeptide ABC transporter substrate binding protein [K15580]
* yfcG (LG36_0464): Oligopeptide-binding protein [K15580]
* optB (LG36_0348): Oligopeptide ABC transporter, permease protein [K15581]
* optC (LG36_0349): peptide ABC transporter permease [K15582]
* optD (LG36_0350): Oligopeptide ABC transporter, ATP-binding protein [K15583]
* optF (LG36_0351): Oligopeptide ABC transporter, ATP-binding protein [K10823]
* lmrA (LG36_0695): Multidrug resistance ABC transporter, ATP-binding and permease protein [K18104; EC 7.6.2.2]
* ponA (LG36_0468): Penicillin-binding protein 1A [K05366; EC 2.4.99.28, 3.4.16.4]
* pbp1B (LG36_0385): Multimodular transpeptidase-transglycosylase PBP1B [K03693]
* pbp2A (LG36_2049): Multimodular transpeptidase-transglycosylase Pbp2A [K12555; EC 2.4.99.28, 3.4.16.4]
* pbp2B (LG36_0342): Penicillin-binding protein 2B [K00687]
* pbpX (LG36_1471): Cell division specific D,D-transpeptidase FtsI [K12556]
